Path2Models BMID000000141394: Aminobenzoate degradation
Organism: Yersinia pestis CO92
5 reactions and 6 genes.
The model assigns no subsystems; reactions are grouped by the KEGG pathway of their KEGG reaction, so a group may be only a fragment of its pathway. Arrows are two-way because the pipeline did not curate directions.

- H2O + crotonoyl-CoA(4-) <-> (S)-3-hydroxybutanoyl-CoA(4-) in the intracellular. (S)-3-Hydroxybutanoyl-CoA hydro-lyase (EC 4.2.1.-, 4.2.1.116, 4.2.1.17, 4.2.1.55), encoded by fadJ or fadB.
- H2O + 4-nitrophenyl phosphate <-> H(+) + 4-nitrophenolate + phosphate in the intracellular. 4-Nitrophenyl phosphate phosphohydrolase (EC 3.1.3.1, 3.1.3.2, 3.1.3.41), encoded by phoA or YPO_RS09230.
- 3 H(+) + NADH(2-) + anthranilate + dioxygen <-> CO(2) + NH4(+) + catechol + NAD(+) in the intracellular. Anthranilate,NADH:oxygen oxidoreductase (1,2-hydroxylating, deaminating, decarboxylating) (EC 1.14.12.1), encoded by YPO_RS05585.
- 3 H(+) + anthranilate + dioxygen + NADPH <-> CO(2) + NH4(+) + catechol + NADP(+) in the intracellular. Anthranilate,NADPH:oxygen oxidoreductase (1,2-hydroxylating, deaminating, decarboxylating) (EC 1.14.12.1), encoded by YPO_RS05585.
- H2O + Benzoyl phosphate <-> 2 H(+) + benzoate + phosphate in the intracellular. Benzoyl phosphate phosphohydrolase (EC 3.6.1.7), encoded by yccX.

Genes: fadJ, fadB, phoA, YPO_RS09230, YPO_RS05585, yccX